A KEGG organism pathway
Organism: Chlamydia muridarum Nigg3 clone G28.38.1 (Prokaryotes > Bacteria > Chlamydiota > Chlamydia)
The steps and any description are KEGG's general ones. This genome's genes are matched to them by orthology.

## Reaction sequence 1
(1) D-Fructose 6-phosphate => D-Glucosamine 6-phosphate. L-Glutamine + D-Fructose 6-phosphate <=> L-Glutamate + D-Glucosamine 6-phosphate (R00768, EC 2.6.1.16). Catalysed by glutamine---fructose-6-phosphate transaminase (isomerizing): NC81_01025.
(2) D-Glucosamine 6-phosphate => alpha-D-Glucosamine 1-phosphate. alpha-D-Glucosamine 1-phosphate <=> D-Glucosamine 6-phosphate (R02060, EC 5.4.2.10). Catalysed by phosphoglucosamine mutase: glmM (NC81_01020).
(3) alpha-D-Glucosamine 1-phosphate => N-Acetyl-alpha-D-glucosamine 1-phosphate. Acetyl-CoA + alpha-D-Glucosamine 1-phosphate <=> CoA + N-Acetyl-alpha-D-glucosamine 1-phosphate (R05332, EC 2.3.1.157). Catalysed by glucosamine-1-phosphate N-acetyltransferase: NC81_04665.
(4) N-Acetyl-alpha-D-glucosamine 1-phosphate => UDP-N-acetyl-alpha-D-glucosamine. UTP + N-Acetyl-alpha-D-glucosamine 1-phosphate <=> Diphosphate + UDP-N-acetyl-alpha-D-glucosamine (R00416, EC 2.7.7.23). Catalysed by UDP-N-acetylglucosamine/UDP-N-acetylgalactosamine diphosphorylase: NC81_00465.

## Reaction sequence 2
(1) D-Fructose 6-phosphate => D-Glucosamine 6-phosphate. Reaction R00768 (NC81_01025), as in step 1 of reaction sequence 1.
(2) D-Glucosamine 6-phosphate => alpha-D-Glucosamine 1-phosphate. Reaction R02060 (glmM), as in step 2 of reaction sequence 1.
(3) alpha-D-Glucosamine 1-phosphate => N-Acetyl-alpha-D-glucosamine 1-phosphate. Reaction R05332 (NC81_04665), as in step 3 of reaction sequence 1.
(4) N-Acetyl-alpha-D-glucosamine 1-phosphate => UDP-N-acetyl-alpha-D-glucosamine. Reaction R00416 (NC81_00465), as in step 4 of reaction sequence 1.
(5) UDP-N-acetyl-alpha-D-glucosamine => UDP-N-acetyl-3-(1-carboxyvinyl)-D-glucosamine. Phosphoenolpyruvate + UDP-N-acetyl-alpha-D-glucosamine <=> UDP-N-acetyl-3-(1-carboxyvinyl)-D-glucosamine + Orthophosphate (R00660, EC 2.5.1.7). Catalysed by UDP-N-acetylglucosamine 1-carboxyvinyltransferase: NC81_03740.
(6) UDP-N-acetyl-3-(1-carboxyvinyl)-D-glucosamine => UDP-N-acetylmuramate. UDP-N-acetylmuramate + NAD+ <=> UDP-N-acetyl-3-(1-carboxyvinyl)-D-glucosamine + NADH + H+ (R03191, EC 1.3.1.98). Catalysed by UDP-N-acetylmuramate dehydrogenase: NC81_01100. Alternatively: UDP-N-acetylmuramate + NADP+ <=> UDP-N-acetyl-3-(1-carboxyvinyl)-D-glucosamine + NADPH + H+ (R03192, EC 1.3.1.98). Catalysed by UDP-N-acetylmuramate dehydrogenase: NC81_01100.

## Reaction sequence 3 (genes listed for only part of it)
(1) D-Ribulose 5-phosphate => D-Arabinose 5-phosphate. D-Arabinose 5-phosphate <=> D-Ribulose 5-phosphate (R01530, EC 5.3.1.13). Catalysed by arabinose-5-phosphate isomerase: NC81_03440.
(2) D-Arabinose 5-phosphate => 3-Deoxy-D-manno-octulosonate 8-phosphate. 3-Deoxy-D-manno-octulosonate 8-phosphate + Orthophosphate <=> Phosphoenolpyruvate + D-Arabinose 5-phosphate + H2O (R03254, EC 2.5.1.55). Catalysed by 2-dehydro-3-deoxyphosphooctonate aldolase (KDO 8-P synthase): NC81_00130.
(3) 3-Deoxy-D-manno-octulosonate 8-phosphate => 3-Deoxy-D-manno-octulosonate. Reaction R03350. No gene is listed for this step.
(4) 3-Deoxy-D-manno-octulosonate => CMP-3-deoxy-D-manno-octulosonate. CTP + 3-Deoxy-D-manno-octulosonate <=> Diphosphate + CMP-3-deoxy-D-manno-octulosonate (R03351, EC 2.7.7.38). Catalysed by 3-deoxy-manno-octulosonate cytidylyltransferase (CMP-KDO synthetase): NC81_02270.

## Further reactions
- D-Mannose 6-phosphate <=> D-Mannose 1-phosphate (R01818, EC 5.4.2.8). Catalysed by phosphomannomutase: NC81_02870.
- N-Acetyl-alpha-D-galactosamine 1-phosphate => UDP-N-acetyl-D-galactosamine. UTP + N-Acetyl-alpha-D-galactosamine 1-phosphate <=> Diphosphate + UDP-N-acetyl-D-galactosamine (R10183, EC 2.7.7.83). Catalysed by UDP-N-acetylglucosamine/UDP-N-acetylgalactosamine diphosphorylase: NC81_00465.
- D-Glucose 1-phosphate => ADP-glucose. ATP + D-Glucose 1-phosphate <=> Diphosphate + ADP-glucose (R00948, EC 2.7.7.27). Catalysed by glucose-1-phosphate adenylyltransferase: NC81_03930.
- alpha-D-Glucose 6-phosphate <=> D-Fructose 6-phosphate (R13199, EC 5.3.1.9). Catalysed by glucose-6-phosphate isomerase: NC81_03325.

This pathway is Biosynthesis of nucleotide sugars - Chlamydia muridarum Nigg3 clone G28.38.1.
KEGG pathway cmg01250
Class: Pathway map

## Modules complete in this genome
- UDP-GlcNAc biosynthesis, prokaryotes, Fru-6P => UDP-GlcNAc (M00909)
